Urea cycle in Pseudomonas putida H8234
Subsystem of AGORA2 Pseudomonas putida H8234, a genome-scale metabolic model of Pseudomonas putida H8234, version 2.01. It holds 7 reactions and 9 genes.
Reactions are grouped by the subsystem they have in other AGORA2 strains.

- Acetyl-CoA + L-glutamate → N-acetyl-L-glutamate(2-) + CoA + H+ in the cytoplasm. N-acetylglutamate synthase (EC 2.3.1.1), encoded by 1331671.3.5224_19_1.peg or 1331671.3.5224_19_1.peg or 1331671.3.6048_1.peg.
- N(2)-acetyl-L-ornithine + H2O ⇌ Acetate + Ornithine in the cytoplasm. Acetylornithine deacetylase, reversible (EC 3.5.1.14, 3.5.1.16), encoded by 1331671.3.160_14.peg or 1331671.3.375.peg or 1331671.3.4417_14.peg or 1331671.3.4735_10.peg.
- Carbamoyl phosphate + Ornithine ⇌ L-citrulline + H+ + phosphate in the cytoplasm. ornithine carbamoyltransferase (EC 2.1.3.3), encoded by 1331671.3.5049_21.peg or 1331671.3.951_21.peg.
- H+ + Ornithine → CO2 + Putrescine in the cytoplasm. Ornithine Decarboxylase (EC 4.1.1.17), no gene assigned.
- S-Adenosylmethioninamine + Putrescine → 5-Methylthioadenosine + H+ + Spermidine in the cytoplasm. Spermidine Synthase (EC 2.5.1.16), no gene assigned.
- 2-acetamido-5-oxopentanoate + NADP+ + phosphate ⇌ N-acetyl-L-gamma-glutamyl phosphate(3-) + H+ + NADPH in the cytoplasm. N-acetyl-g-glutamyl-phosphate reductase (EC 1.2.1.38), encoded by 1331671.3.6150.peg.
- L-Glutamate 5-semialdehyde → 1-Pyrroline-5-carboxylate + H2O + H+ in the cytoplasm. L-Glutamate 5-Semialdehyde Dehydratase (Spontaneous), no gene assigned.